Organism: Homo sapiens
Category: Metabolic

## Description
A triglyceride (TG, triacylglycerol, TAG, or triacylglyceride) is an ester derived from glycerol and three fatty acids. Triglycerides are the main constituents of body fat in humans and other animals, as well as vegetable fat. They are also present in the blood to enable the bidirectional transference of adipose fat and blood glucose from the liver, and are a major component of human skin oils. (Wikipedia) De novo biosynthesis of triglycerides is also known as the phosphatidic acid pathway, and it is mainly associated with the liver and adipose tissue. All membrane-localized enzymes are coloured dark green in the image. First, dihydroxyacetone phosphate (or glycerone phosphate) from glycolysis is used by the cytosolic enzyme glycerol-3-phosphate dehydrogenase [NAD(+)] to synthesize sn-glycerol 3-phosphate. Second, the mitochondrial outer membrane enzyme glycerol-3-phosphate acyltransferase esterifies an acyl-group to the sn-1 position of sn-glycerol 3-phosphate to form 1-acyl-sn-glycerol 3-phosphate (lysophosphatidic acid or LPA). The next three steps are localized to the endoplasmic reticulum membrane. The enzyme 1-acyl-sn-glycerol-3-phosphate acyltransferase converts LPA into phosphatidic acid (1,2-diacyl-sn-glycerol 3-phosphate) by esterifying an acyl-group to the sn-2 position of the glycerol backbone. Next, magnesium-dependent phosphatidate phosphatase catalyzes the conversion of phosphatidic acid into diacylglycerol. Last, the enzyme diacylglycerol O-acyltransferase synthesizes triacylglycerol from diacylglycerol and a fatty acyl-CoA.

## Proteins
Glycerol-3-phosphate acyltransferase 1, mitochondrial (GPAM, Q9HCL2); Glycerol-3-phosphate dehydrogenase [NAD(+)], cytoplasmic (GPD1, P21695); 1-acyl-sn-glycerol-3-phosphate acyltransferase alpha (AGPAT1, Q99943); Diacylglycerol O-acyltransferase 1 (DGAT1, O75907); Phosphatidate phosphatase LPIN1 (LPIN1, Q14693)

## Metabolites
Anteisoheptadecanoyl-CoA; Coenzyme A; DG(20:0/a-17:0/0:0); Dihydroxyacetone phosphate; Eicosanoyl-CoA; Glycerol 3-phosphate; Hydrogen Ion; Isoeicosanoyl-CoA; LPA(20:0/0:0); NAD; NADH; PA(20:0/a-17:0); Phosphate; TG(20:0/a-17:0/i-20:0); Water

## Reactions and transport
1. NADH + Dihydroxyacetone phosphate + Hydrogen Ion => NAD + Glycerol 3-phosphate; enzyme: Glycerol-3-phosphate dehydrogenase [NAD(+)], cytoplasmic (GPD1)
2. Eicosanoyl-CoA + Glycerol 3-phosphate => Coenzyme A + LPA(20:0/0:0); enzyme: Glycerol-3-phosphate acyltransferase 1, mitochondrial (GPAM)
3. Anteisoheptadecanoyl-CoA + LPA(20:0/0:0) => Coenzyme A + PA(20:0/a-17:0); enzyme: 1-acyl-sn-glycerol-3-phosphate acyltransferase alpha (AGPAT1)
4. Water + PA(20:0/a-17:0) => DG(20:0/a-17:0/0:0) + Phosphate; enzyme: Phosphatidate phosphatase LPIN1 (LPIN1)
5. Isoeicosanoyl-CoA + DG(20:0/a-17:0/0:0) => Coenzyme A + TG(20:0/a-17:0/i-20:0); enzyme: Diacylglycerol O-acyltransferase 1 (DGAT1)

## Linked pathways
Glycolysis via Dihydroxyacetone phosphate

## References
PMID 18238778, PMID 21873652, PMID 16214399, PMID 8944226, PMID 24549054, PMID 7772607, PMID 14702039, PMID 17974005

Pathway: De Novo Triacylglycerol Biosynthesis TG(20:0/a-17:0/i-20:0) (SMP0034008, PW034910)